# Metabolic pathways - Ruegeria sp. YS9 (part 3 of 6)
KEGG pathway ruy01100
Organism: Ruegeria sp. YS9 (Prokaryotes > Bacteria > Alphaproteobacteria > Ruegeria)
Derived from the reference map by orthology, which does not show that the pathway is active here.
Only part of this genome's gene assignments is listed here.

3-Hydroxypropionate bi-cycle (module M00376, partly present):
Step 11: Succinate <=> Fumarate. Reaction R02164 (sdhA, NOR97_01060, sdhC, sdhD), as in step 5 of module M00011.
Step 12: Fumarate <=> (S)-Malate. Reaction R01082 (fumC), as in step 6 of module M00011.
Step 13: (S)-Malate <=> L-Malyl-CoA. Reaction R00406.
Step 14: L-Malyl-CoA <=> Acetyl-CoA + Glyoxylate. Reaction R00473 (NOR97_12580, NOR97_17625), as in step 10 of module M00373.
Step 15: From the product of step 6: Propanoyl-CoA <=> L-erythro-3-Methylmalyl-CoA. Reaction R00934 (NOR97_12580, NOR97_17625), as in step 9 of module M00373.
Step 16: L-erythro-3-Methylmalyl-CoA <=> 2-Methylfumaryl-CoA. Reaction R05076 (NOR97_01025), as in step 8 of module M00373.
Step 17: 2-Methylfumaryl-CoA <=> 3-Methylfumaryl-CoA. Reaction R09283.
Step 18: 3-Methylfumaryl-CoA <=> (3S)-Citramalyl-CoA. 3-Methylfumaryl-CoA + H2O <=> (3S)-Citramalyl-CoA (R09282, EC 4.2.1.153). Catalysed by 3-methylfumaryl-CoA hydratase: NOR97_13350.
Step 19: (3S)-Citramalyl-CoA <=> Acetyl-CoA + Pyruvate (R00237, EC 4.1.3.25). Catalysed by malyl-CoA/(S)-citramalyl-CoA lyase: NOR97_12580, NOR97_17625.

Reductive pentose phosphate cycle (Calvin cycle) (module M00165, partly present):
Step 1: CO2 + D-Ribulose 1,5-bisphosphate <=> 3-Phospho-D-glycerate. Reaction R00024.
Step 2: 3-Phospho-D-glycerate <=> 3-Phospho-D-glyceroyl phosphate. Reaction R01512 (NOR97_09360), as in step 4 of module M00003.
Step 3: 3-Phospho-D-glyceroyl phosphate <=> D-Glyceraldehyde 3-phosphate. Reaction R01061 (NOR97_03225, gap), as in step 5 of module M00003.
Step 4: D-Glyceraldehyde 3-phosphate <=> Glycerone phosphate. Reaction R01015 (tpiA), as in step 6 of module M00003.
Step 5: D-Glyceraldehyde 3-phosphate + Glycerone phosphate <=> D-Fructose 1,6-bisphosphate. Reaction R01068 (NOR97_07120, NOR97_01880), as in step 7 of module M00003.
Step 6: D-Fructose 1,6-bisphosphate <=> D-Fructose 6-phosphate. Reaction R00762 (glpX), as in step 8 of module M00003.
Step 7: D-Fructose 6-phosphate + D-Glyceraldehyde 3-phosphate <=> D-Erythrose 4-phosphate + D-Xylulose 5-phosphate. Reaction R01067 (tkt), as in step 1 of module M00007.
Step 8: D-Erythrose 4-phosphate + Glycerone phosphate <=> Sedoheptulose 1,7-bisphosphate. Sedoheptulose 1,7-bisphosphate <=> Glycerone phosphate + D-Erythrose 4-phosphate (R01829, EC 4.1.2.13). Catalysed by fructose-bisphosphate aldolase, class I: NOR97_07120; fructose-bisphosphate aldolase, class II: NOR97_01880.
Step 9: From the product of step 7: D-Erythrose 4-phosphate + D-Fructose 6-phosphate <=> Sedoheptulose 7-phosphate + D-Glyceraldehyde 3-phosphate. Reaction R08575 (fsa), as in step 2 of module M00007.
Step 10: From the product of step 8: Sedoheptulose 1,7-bisphosphate <=> Sedoheptulose 7-phosphate. Sedoheptulose 1,7-bisphosphate + H2O <=> Sedoheptulose 7-phosphate + Orthophosphate (R01845, EC 3.1.3.11, 3.1.3.37). Catalysed by fructose-1,6-bisphosphatase II / sedoheptulose-1,7-bisphosphatase: glpX.
Step 11: Sedoheptulose 7-phosphate + D-Glyceraldehyde 3-phosphate <=> D-Ribose 5-phosphate + D-Xylulose 5-phosphate. Reaction R01641 (tkt), as in step 3 of module M00007.
Step 12: D-Ribose 5-phosphate <=> D-Ribulose 5-phosphate. Reaction R01056 (rpiA, rpiB), as in step 5 of module M00007.
Step 13: From the product of step 11: D-Xylulose 5-phosphate <=> D-Ribulose 5-phosphate. Reaction R01529 (rpe), as in step 4 of module M00007.
Step 14: D-Ribulose 5-phosphate <=> D-Ribulose 1,5-bisphosphate. Reaction R01523.

Pentose phosphate pathway (Pentose phosphate cycle) (module M00004, partly present):
Step 1: beta-D-Glucose 6-phosphate <=> D-Glucono-1,5-lactone 6-phosphate. Reaction R02736 (zwf), as in step 1 of module M00008. Alternatively: beta-D-Glucose 6-phosphate + NAD+ <=> D-Glucono-1,5-lactone 6-phosphate + NADH + H+ (R10907, EC 1.1.1.363). Catalysed by glucose-6-phosphate 1-dehydrogenase: zwf.
Step 2: D-Glucono-1,5-lactone 6-phosphate <=> 6-Phospho-D-gluconate. Reaction R02035 (pgl), as in step 2 of module M00008.
Step 3: 6-Phospho-D-gluconate <=> D-Ribulose 5-phosphate. Reaction R01528 or R10221.
Step 4: D-Ribulose 5-phosphate <=> D-Xylulose 5-phosphate. Reaction R01529 (rpe), as in step 4 of module M00007.
Step 5: From the product of step 3: D-Ribulose 5-phosphate <=> D-Ribose 5-phosphate. Reaction R01056 (rpiA, rpiB), as in step 5 of module M00007.
Step 6: D-Ribose 5-phosphate + D-Xylulose 5-phosphate <=> Sedoheptulose 7-phosphate + D-Glyceraldehyde 3-phosphate. Reaction R01641 (tkt), as in step 3 of module M00007.
Step 7: Sedoheptulose 7-phosphate + D-Glyceraldehyde 3-phosphate <=> D-Erythrose 4-phosphate + D-Fructose 6-phosphate. Reaction R08575 (fsa), as in step 2 of module M00007.
Step 8: D-Erythrose 4-phosphate + D-Xylulose 5-phosphate <=> D-Fructose 6-phosphate + D-Glyceraldehyde 3-phosphate. Reaction R01067 (tkt), as in step 1 of module M00007.
Step 9: D-Fructose 6-phosphate <=> alpha-D-Glucose 6-phosphate. alpha-D-Glucose 6-phosphate <=> D-Fructose 6-phosphate (R13199, EC 5.3.1.9). Catalysed by glucose-6-phosphate isomerase: pgi (NOR97_08310).
Step 10: alpha-D-Glucose 6-phosphate <=> beta-D-Glucose 6-phosphate (R02739, EC 5.3.1.9). Catalysed by glucose-6-phosphate isomerase: pgi.

Histidine biosynthesis, PRPP => histidine (module M00026, partly present):
Step 1: 5-Phospho-alpha-D-ribose 1-diphosphate <=> 1-(5-Phospho-D-ribosyl)-ATP. 1-(5-Phospho-D-ribosyl)-ATP + Diphosphate <=> ATP + 5-Phospho-alpha-D-ribose 1-diphosphate (R01071, EC 2.4.2.17). Catalysed by ATP phosphoribosyltransferase: hisG (NOR97_16965); ATP phosphoribosyltransferase regulatory subunit: NOR97_16960.
Step 2: 1-(5-Phospho-D-ribosyl)-ATP <=> Phosphoribosyl-AMP. 1-(5-Phospho-D-ribosyl)-ATP + H2O <=> Phosphoribosyl-AMP + Diphosphate (R04035, EC 3.6.1.31). Catalysed by phosphoribosyl-ATP pyrophosphohydrolase: NOR97_10880.
Step 3: Phosphoribosyl-AMP <=> 5-(5-Phospho-D-ribosylaminoformimino)-1-(5-phosphoribosyl)-imidazole-4-carboxamide. Phosphoribosyl-AMP + H2O <=> 5-(5-Phospho-D-ribosylaminoformimino)-1-(5-phosphoribosyl)-imidazole-4-carboxamide (R04037, EC 3.5.4.19). Catalysed by phosphoribosyl-AMP cyclohydrolase: hisI (NOR97_07335).
Step 4: 5-(5-Phospho-D-ribosylaminoformimino)-1-(5-phosphoribosyl)-imidazole-4-carboxamide <=> N-(5'-Phospho-D-1'-ribulosylformimino)-5-amino-1-(5''-phospho-D-ribosyl)-4-imidazolecarboxamide (R04640, EC 5.3.1.16). Catalysed by phosphoribosylformimino-5-aminoimidazole carboxamide ribotide isomerase: NOR97_09515, hisA (NOR97_10855).
Step 5: N-(5'-Phospho-D-1'-ribulosylformimino)-5-amino-1-(5''-phospho-D-ribosyl)-4-imidazolecarboxamide <=> D-erythro-1-(Imidazol-4-yl)glycerol 3-phosphate. N-(5'-Phospho-D-1'-ribulosylformimino)-5-amino-1-(5''-phospho-D-ribosyl)-4-imidazolecarboxamide + L-Glutamine <=> D-erythro-1-(Imidazol-4-yl)glycerol 3-phosphate + 1-(5'-Phosphoribosyl)-5-amino-4-imidazolecarboxamide + L-Glutamate (R04558, EC 4.3.2.10). Catalysed by imidazole glycerol-phosphate synthase subunit HisF: hisF (NOR97_10875); imidazole glycerol-phosphate synthase subunit HisH: hisH (NOR97_10845).
Step 6: D-erythro-1-(Imidazol-4-yl)glycerol 3-phosphate <=> 3-(Imidazol-4-yl)-2-oxopropyl phosphate. D-erythro-1-(Imidazol-4-yl)glycerol 3-phosphate <=> 3-(Imidazol-4-yl)-2-oxopropyl phosphate + H2O (R03457, EC 4.2.1.19). Catalysed by imidazoleglycerol-phosphate dehydratase: hisB (NOR97_10840).
Step 7: 3-(Imidazol-4-yl)-2-oxopropyl phosphate <=> L-Histidinol phosphate. L-Histidinol phosphate + 2-Oxoglutarate <=> 3-(Imidazol-4-yl)-2-oxopropyl phosphate + L-Glutamate (R03243, EC 2.6.1.9). Catalysed by histidinol-phosphate aminotransferase: NOR97_03720, hisC (NOR97_12510), NOR97_19345.
Step 8: L-Histidinol phosphate <=> L-Histidinol. Reaction R03013.
Step 9: L-Histidinol <=> L-Histidinal. L-Histidinol + NAD+ <=> L-Histidinal + NADH + H+ (R03012, EC 1.1.1.23). Catalysed by histidinol dehydrogenase: hisD (NOR97_11660).
Step 10: L-Histidinal <=> L-Histidine. L-Histidinal + H2O + NAD+ <=> L-Histidine + NADH + H+ (R01163, EC 1.1.1.23). Catalysed by histidinol dehydrogenase: hisD.

Formaldehyde assimilation, serine pathway (module M00346, partly present):
Step 1: Glycine <=> L-Serine. Reaction R00945 (NOR97_04185, NOR97_16630, NOR97_17620, NOR97_17670), as in step 1 of module M00140.
Step 2: L-Serine <=> Hydroxypyruvate. L-Serine + Glyoxylate <=> Hydroxypyruvate + Glycine (R00588, EC 2.6.1.45). Catalysed by alanine-glyoxylate transaminase / serine-glyoxylate transaminase / serine-pyruvate transaminase: NOR97_03715.
Step 3: Hydroxypyruvate <=> D-Glycerate. D-Glycerate + NAD+ <=> Hydroxypyruvate + NADH + H+ (R01388, EC 1.1.1.81). Catalysed by glyoxylate/hydroxypyruvate reductase: NOR97_01280, NOR97_03240.
Step 4: D-Glycerate <=> 2-Phospho-D-glycerate. D-Glycerate + ATP <=> 2-Phospho-D-glycerate + ADP (R08572, EC 2.7.1.165). Catalysed by glycerate 2-kinase: NOR97_11355.
Step 5: 2-Phospho-D-glycerate <=> Phosphoenolpyruvate. Reaction R00658 (eno), as in step 2 of module M00003.
Step 6: Phosphoenolpyruvate <=> Oxaloacetate. Reaction R00345.
Step 7: Oxaloacetate <=> (S)-Malate. Reaction R00342 (mdh), as in step 7 of module M00011.
Step 8: (S)-Malate <=> L-Malyl-CoA. ATP + (S)-Malate + CoA <=> ADP + Orthophosphate + L-Malyl-CoA (R01256, EC 6.2.1.9). Catalysed by malate-CoA ligase subunit alpha: sucD (NOR97_17610); malate-CoA ligase subunit beta: NOR97_17605.
Step 9: L-Malyl-CoA <=> Glyoxylate. Reaction R00473 (NOR97_12580, NOR97_17625), as in step 10 of module M00373.
Step 10: Glyoxylate <=> Glycine. Reaction R00588 (NOR97_03715), as in step 2 of module M00346.

Deoxyribonucleotide biosynthesis, ADP/GDP/CDP/UDP => dATP/dGTP/dCTP/dUTP (module M00053, partly present):
Step 1: ADP <=> dADP. dADP + Thioredoxin disulfide + H2O <=> Thioredoxin + ADP (R02017, EC 1.17.4.1). Catalysed by ribonucleoside-diphosphate reductase alpha chain: NOR97_08125, NOR97_16975.
Step 2: dADP <=> dATP. ATP + dADP <=> ADP + dATP (R01137, EC 2.7.4.6). Catalysed by nucleoside-diphosphate kinase: ndk.
Step 3: New starting compound: GDP <=> dGDP. dGDP + Thioredoxin disulfide + H2O <=> GDP + Thioredoxin (R02019, EC 1.17.4.1). Catalysed by ribonucleoside-diphosphate reductase alpha chain: NOR97_08125, NOR97_16975.
Step 4: dGDP <=> dGTP. ATP + dGDP <=> ADP + dGTP (R01857, EC 2.7.4.6). Catalysed by nucleoside-diphosphate kinase: ndk.
Step 5: New starting compound: CDP <=> dCDP. dCDP + Thioredoxin disulfide + H2O <=> Thioredoxin + CDP (R02024, EC 1.17.4.1). Catalysed by ribonucleoside-diphosphate reductase alpha chain: NOR97_08125, NOR97_16975.
Step 6: dCDP <=> dCTP. ATP + dCDP <=> ADP + dCTP (R02326, EC 2.7.4.6). Catalysed by nucleoside-diphosphate kinase: ndk.
Step 7: New starting compound: UDP <=> dUDP. dUDP + Thioredoxin disulfide + H2O <=> Thioredoxin + UDP (R02018, EC 1.17.4.1). Catalysed by ribonucleoside-diphosphate reductase alpha chain: NOR97_08125, NOR97_16975.
Step 8: dUDP <=> dUTP. ATP + dUDP <=> ADP + dUTP (R02331, EC 2.7.4.6). Catalysed by nucleoside-diphosphate kinase: ndk.

Phenylacetate degradation, phenylaxetate => acetyl-CoA/succinyl-CoA (module M00878, partly present):
Step 1: Phenylacetic acid <=> Phenylacetyl-CoA. ATP + Phenylacetic acid + CoA <=> AMP + Diphosphate + Phenylacetyl-CoA (R02539, EC 6.2.1.30). Catalysed by phenylacetate-CoA ligase: paaF (NOR97_19500).
Step 2: Phenylacetyl-CoA <=> 2-(1,2-Epoxy-1,2-dihydrophenyl)acetyl-CoA. Phenylacetyl-CoA + Oxygen + NADPH + H+ <=> 2-(1,2-Epoxy-1,2-dihydrophenyl)acetyl-CoA + H2O + NADP+ (R09838, EC 1.14.13.149). Catalysed by ring-1,2-phenylacetyl-CoA epoxidase subunit PaaA: paaA (NOR97_16845), NOR97_16870; ring-1,2-phenylacetyl-CoA epoxidase subunit PaaB: paaB (NOR97_16850); ring-1,2-phenylacetyl-CoA epoxidase subunit PaaC: paaC (NOR97_16855); ring-1,2-phenylacetyl-CoA epoxidase subunit PaaD: paaJ (NOR97_16860); ring-1,2-phenylacetyl-CoA epoxidase subunit PaaE: paaK (NOR97_16865), NOR97_17455.
Step 3: 2-(1,2-Epoxy-1,2-dihydrophenyl)acetyl-CoA <=> 2-Oxepin-2(3H)-ylideneacetyl-CoA (R09837, EC 5.3.3.18). Catalysed by 2-(1,2-epoxy-1,2-dihydrophenyl)acetyl-CoA isomerase: NOR97_07045, paaG (NOR97_19490).
Step 4: 2-Oxepin-2(3H)-ylideneacetyl-CoA <=> 3-Oxo-5,6-dehydrosuberyl-CoA semialdehyde. 2-Oxepin-2(3H)-ylideneacetyl-CoA + H2O <=> 3-Oxo-5,6-dehydrosuberyl-CoA semialdehyde (R09836, EC 3.3.2.12). Catalysed by oxepin-CoA hydrolase / 3-oxo-5,6-dehydrosuberyl-CoA semialdehyde dehydrogenase: paaZ (NOR97_19460).
Step 5: 3-Oxo-5,6-dehydrosuberyl-CoA semialdehyde <=> 3-Oxo-5,6-dehydrosuberyl-CoA. 3-Oxo-5,6-dehydrosuberyl-CoA semialdehyde + NADP+ + H2O <=> 3-Oxo-5,6-dehydrosuberyl-CoA + NADPH + H+ (R09820, EC 1.2.1.91). Catalysed by oxepin-CoA hydrolase / 3-oxo-5,6-dehydrosuberyl-CoA semialdehyde dehydrogenase: paaZ.
Step 6: 3-Oxo-5,6-dehydrosuberyl-CoA <=> 5-Carboxy-2-pentenoyl-CoA. 3-Oxo-5,6-dehydrosuberyl-CoA + CoA <=> 5-Carboxy-2-pentenoyl-CoA + Acetyl-CoA (R09839, EC 2.3.1.223). Catalysed by 2-(1,2-epoxy-1,2-dihydrophenyl)acetyl-CoA isomerase: NOR97_07045, paaG.
Step 7: 5-Carboxy-2-pentenoyl-CoA <=> (3S)-3-Hydroxyadipyl-CoA. 5-Carboxy-2-pentenoyl-CoA + H2O <=> (3S)-3-Hydroxyadipyl-CoA (R06942, EC 4.2.1.17). Catalysed by 3-hydroxyacyl-CoA dehydrogenase / enoyl-CoA hydratase / 3-hydroxybutyryl-CoA epimerase: NOR97_04260.
Step 8: (3S)-3-Hydroxyadipyl-CoA <=> 3-Oxoadipyl-CoA. (3S)-3-Hydroxyadipyl-CoA + NAD+ <=> 3-Oxoadipyl-CoA + NADH + H+ (R06941, EC 1.1.1.157, 1.1.1.35). Catalysed by 3-hydroxybutyryl-CoA dehydrogenase: NOR97_02745; 3-hydroxyacyl-CoA dehydrogenase / enoyl-CoA hydratase / 3-hydroxybutyryl-CoA epimerase: NOR97_04260.
Step 9: 3-Oxoadipyl-CoA <=> Succinyl-CoA. Reaction R00829.

Heme biosynthesis, plants and bacteria, glutamate => heme (module M00121, partly present):
Step 1: L-Glutamate <=> L-Glutamyl-tRNA(Glu). tRNA(Glu) + L-Glutamate + ATP <=> L-Glutamyl-tRNA(Glu) + Diphosphate + AMP (R05578, EC 6.1.1.17). Catalysed by glutamyl-tRNA synthetase: gltX (NOR97_01355), gltX (NOR97_08220).
Step 2: L-Glutamyl-tRNA(Glu) <=> (S)-4-Amino-5-oxopentanoate. Reaction R04109.
Step 3: (S)-4-Amino-5-oxopentanoate <=> 5-Aminolevulinate. Reaction R02272.
Step 4: 5-Aminolevulinate <=> Porphobilinogen. 2 5-Aminolevulinate <=> Porphobilinogen + 2 H2O (R00036, EC 4.2.1.24). Catalysed by porphobilinogen synthase: hemB (NOR97_08455).
Step 5: Porphobilinogen <=> Hydroxymethylbilane. 4 Porphobilinogen + H2O <=> Hydroxymethylbilane + 4 Ammonia (R00084, EC 2.5.1.61). Catalysed by hydroxymethylbilane synthase: hemC (NOR97_00410).
Step 6: Hydroxymethylbilane <=> Uroporphyrinogen III. Reaction R03165.
Step 7: Uroporphyrinogen III <=> Coproporphyrinogen III. Uroporphyrinogen III <=> Coproporphyrinogen III + 4 CO2 (R03197, EC 4.1.1.37). Catalysed by uroporphyrinogen decarboxylase: hemE (NOR97_00415).
Step 8: Coproporphyrinogen III <=> Protoporphyrinogen IX. Coproporphyrinogen III + Oxygen <=> Protoporphyrinogen IX + 2 CO2 + 2 H2O (R03220, EC 1.3.3.3). Catalysed by coproporphyrinogen III oxidase: hemF (NOR97_02040). Alternatively: Coproporphyrinogen III + 2 S-Adenosyl-L-methionine <=> Protoporphyrinogen IX + 2 CO2 + 2 L-Methionine + 2 5'-Deoxyadenosine (R06895, EC 1.3.98.3). Catalysed by oxygen-independent coproporphyrinogen III oxidase: hemN (NOR97_13155).
Step 9: Protoporphyrinogen IX <=> Protoporphyrin. Reaction R03222 or R09489 or R12605.
Step 10: Protoporphyrin <=> Heme. Protoporphyrin + Fe2+ <=> Heme + 2 H+ (R00310, EC 4.98.1.1). Catalysed by protoporphyrin/coproporphyrin ferrochelatase: hemH (NOR97_16270).

KDO2-lipid A biosynthesis, Raetz pathway, LpxL-LpxM type (module M00060, partly present):
Step 1: UDP-N-acetyl-alpha-D-glucosamine <=> UDP-3-O-(3-hydroxytetradecanoyl)-N-acetylglucosamine. (3R)-3-Hydroxytetradecanoyl-[acyl-carrier protein] + UDP-N-acetyl-alpha-D-glucosamine <=> Acyl-carrier protein + UDP-3-O-(3-hydroxytetradecanoyl)-N-acetylglucosamine (R04567, EC 2.3.1.129). Catalysed by UDP-N-acetylglucosamine acyltransferase: lpxA (NOR97_07270).
Step 2: UDP-3-O-(3-hydroxytetradecanoyl)-N-acetylglucosamine <=> UDP-3-O-(3-hydroxytetradecanoyl)-D-glucosamine. UDP-3-O-(3-hydroxytetradecanoyl)-N-acetylglucosamine + H2O <=> UDP-3-O-(3-hydroxytetradecanoyl)-D-glucosamine + Acetate (R04587, EC 3.5.1.108). Catalysed by UDP-3-O-[3-hydroxymyristoyl] N-acetylglucosamine deacetylase: lpxC (NOR97_10655).
Step 3: UDP-3-O-(3-hydroxytetradecanoyl)-D-glucosamine <=> UDP-2,3-bis(3-hydroxytetradecanoyl)glucosamine. UDP-3-O-(3-hydroxytetradecanoyl)-D-glucosamine + (3R)-3-Hydroxytetradecanoyl-[acyl-carrier protein] <=> UDP-2,3-bis(3-hydroxytetradecanoyl)glucosamine + Acyl-carrier protein (R04550, EC 2.3.1.191). Catalysed by UDP-3-O-[3-hydroxymyristoyl] glucosamine N-acyltransferase: lpxD (NOR97_07680).
Step 4: UDP-2,3-bis(3-hydroxytetradecanoyl)glucosamine <=> Lipid X. UDP-2,3-bis(3-hydroxytetradecanoyl)glucosamine + H2O <=> UMP + Lipid X (R04549, EC 3.6.1.54). Catalysed by UDP-2,3-diacylglucosamine hydrolase: lpxI (NOR97_07275).
Step 5: UDP-2,3-bis(3-hydroxytetradecanoyl)glucosamine + Lipid X <=> Lipid A disaccharide. UDP-2,3-bis(3-hydroxytetradecanoyl)glucosamine + Lipid X <=> UDP + Lipid A disaccharide (R04606, EC 2.4.1.182). Catalysed by lipid-A-disaccharide synthase: lpxB (NOR97_07280).
Step 6: Lipid A disaccharide <=> 2,3,2'3'-Tetrakis(3-hydroxytetradecanoyl)-D-glucosaminyl-1,6-beta-D-glucosamine 1,4'-bisphosphate. ATP + Lipid A disaccharide <=> ADP + 2,3,2'3'-Tetrakis(3-hydroxytetradecanoyl)-D-glucosaminyl-1,6-beta-D-glucosamine 1,4'-bisphosphate (R04657, EC 2.7.1.130). Catalysed by tetraacyldisaccharide 4'-kinase: lpxK (NOR97_13625).
Step 7: 2,3,2'3'-Tetrakis(3-hydroxytetradecanoyl)-D-glucosaminyl-1,6-beta-D-glucosamine 1,4'-bisphosphate <=> 3-Deoxy-D-manno-octulosonyl-lipid IV(A). Reaction R04658.
Step 8: 3-Deoxy-D-manno-octulosonyl-lipid IV(A) <=> KDO2-lipid IVA. Reaction R05074.
Step 9: KDO2-lipid IVA <=> Lauroyl-KDO2-lipid IV(A). Reaction R05146.
Step 10: Lauroyl-KDO2-lipid IV(A) <=> KDO2-lipid A. Reaction R05075.

Pyrimidine deoxyribonucleotide biosynthesis, UDP => dTTP (module M00938, partly present):
Step 1: UDP <=> dUDP. Reaction R02018 (NOR97_08125, NOR97_16975), as in step 7 of module M00053.
Step 2: dUDP <=> dUTP. Reaction R02331 (ndk), as in step 8 of module M00053.
Step 3: dUTP <=> dUMP. dUTP + H2O <=> dUMP + Diphosphate (R02100, EC 3.6.1.23). Catalysed by dUTP diphosphatase: dut (NOR97_01265).
Step 4: dUMP <=> dTMP. 5,10-Methylenetetrahydrofolate + dUMP + NADPH + H+ <=> Tetrahydrofolate + dTMP + NADP+ (R06613, EC 2.1.1.148). Catalysed by thymidylate synthase (FAD): thyX (NOR97_10020).
Step 5: dTMP <=> dTDP. ATP + dTMP <=> ADP + dTDP (R02094, EC 2.7.4.9). Catalysed by dTMP kinase: tmk (NOR97_10150).
Step 6: dTDP <=> dTTP. ATP + dTDP <=> ADP + dTTP (R02093, EC 2.7.4.6). Catalysed by nucleoside-diphosphate kinase: ndk.

Cobalamin biosynthesis, aerobic, uroporphyrinogen III => precorrin 2 => cobyrinate a,c-diamide (module M00925, partly present):
Step 1: Uroporphyrinogen III <=> Precorrin 2. 2 S-Adenosyl-L-methionine + Uroporphyrinogen III <=> 2 S-Adenosyl-L-homocysteine + Precorrin 2 (R03194, EC 2.1.1.107). Catalysed by uroporphyrin-III C-methyltransferase: cobA (NOR97_04435), cobA (NOR97_17865).
Step 2: Precorrin 2 <=> Precorrin 3A. Reaction R03948.
Step 3: Precorrin 3A <=> Precorrin 3B. Reaction R05217.
Step 4: Precorrin 3B <=> Precorrin 4. S-Adenosyl-L-methionine + Precorrin 3B <=> S-Adenosyl-L-homocysteine + Precorrin 4 (R05180, EC 2.1.1.131). Catalysed by precorrin-3B C17-methyltransferase / cobalt-factor III methyltransferase: cobJ (NOR97_04465).
Step 5: Precorrin 4 <=> Precorrin 5. S-Adenosyl-L-methionine + Precorrin 4 <=> S-Adenosyl-L-homocysteine + Precorrin 5 (R05181, EC 2.1.1.133). Catalysed by precorrin-4/cobalt-precorrin-4 C11-methyltransferase: cobM (NOR97_04445).
Step 6: Precorrin 5 <=> Precorrin 6X. Precorrin 6X + Acetate + S-Adenosyl-L-homocysteine <=> Precorrin 5 + S-Adenosyl-L-methionine + H2O (R05219, EC 2.1.1.152). Catalysed by precorrin-6A synthase: cobF (NOR97_04430).
Step 7: Precorrin 6X <=> Precorrin 6Y. Reaction R05150.
Step 8: Precorrin 6Y <=> Precorrin 8X. 2 S-Adenosyl-L-methionine + Precorrin 6Y <=> 2 S-Adenosyl-L-homocysteine + Precorrin 8X + CO2 (R05149, EC 2.1.1.132). Catalysed by precorrin-6B C5,15-methyltransferase / cobalt-precorrin-6B C5,C15-methyltransferase: cbiE (NOR97_04455).
Step 9: Precorrin 8X <=> Hydrogenobyrinate. Reaction R05177.
Step 10: Hydrogenobyrinate <=> Hydrogenobyrinate a,c diamide. Reaction R05224.
Step 11: Hydrogenobyrinate a,c diamide <=> Cob(II)yrinate a,c diamide. Hydrogenobyrinate a,c diamide + Cobalt ion + ATP + H2O <=> Cob(II)yrinate a,c diamide + Orthophosphate + ADP + H+ (R05227, EC 6.6.1.2). Catalysed by cobaltochelatase CobN: cobN (NOR97_04485); cobaltochelatase CobS: cobS (NOR97_10615); cobaltochelatase CobT: cobT (NOR97_10620).

De novo pyrimidine biosynthesis, glutamine (+ PRPP) => UMP (module M00051, partly present):
Step 1: L-Glutamine <=> Carbamoyl phosphate. 2 ATP + L-Glutamine + HCO3- + H2O <=> 2 ADP + Orthophosphate + L-Glutamate + Carbamoyl phosphate (R00575, EC 6.3.5.5). Catalysed by carbamoyl-phosphate synthase large subunit: carB (NOR97_12185); carbamoyl-phosphate synthase small subunit: carA (NOR97_05685).
Step 2: Carbamoyl phosphate <=> N-Carbamoyl-L-aspartate. Reaction R01397.
Step 3: N-Carbamoyl-L-aspartate <=> (S)-Dihydroorotate. (S)-Dihydroorotate + H2O <=> N-Carbamoyl-L-aspartate (R01993, EC 3.5.2.3). Catalysed by dihydroorotase: pyrC (NOR97_00620), pyrC (NOR97_06675).
Step 4: (S)-Dihydroorotate <=> Orotate. (S)-Dihydroorotate + Quinone <=> Orotate + Hydroquinone (R01868, EC 1.3.5.2). Catalysed by dihydroorotate dehydrogenase: NOR97_04320.
Step 5: Orotate + 5-Phospho-alpha-D-ribose 1-diphosphate <=> Orotidine 5'-phosphate. Orotidine 5'-phosphate + Diphosphate <=> Orotate + 5-Phospho-alpha-D-ribose 1-diphosphate (R01870, EC 2.4.2.10). Catalysed by orotate phosphoribosyltransferase: NOR97_08550.
Step 6: Orotidine 5'-phosphate <=> UMP. Orotidine 5'-phosphate <=> UMP + CO2 (R00965, EC 4.1.1.23). Catalysed by orotidine-5'-phosphate decarboxylase: pyrF (NOR97_00245).

Tyrosine degradation, tyrosine => homogentisate (module M00044, partly present):
Step 1: L-Tyrosine <=> 3-(4-Hydroxyphenyl)pyruvate. L-Tyrosine + 2-Oxoglutarate <=> 3-(4-Hydroxyphenyl)pyruvate + L-Glutamate (R00734, EC 2.6.1.1, 2.6.1.9). Catalysed by aspartate aminotransferase: NOR97_05845, NOR97_10050, NOR97_16805; aspartate aminotransferase: NOR97_15925; histidinol-phosphate aminotransferase: NOR97_03720, hisC, NOR97_19345.
Step 2: 3-(4-Hydroxyphenyl)pyruvate <=> Homogentisate. 3-(4-Hydroxyphenyl)pyruvate + Oxygen <=> Homogentisate + CO2 (R02521, EC 1.13.11.27). Catalysed by 4-hydroxyphenylpyruvate dioxygenase: hppD (NOR97_05945).
Step 3: Homogentisate <=> 4-Maleylacetoacetate. Homogentisate + Oxygen <=> 4-Maleylacetoacetate (R02519, EC 1.13.11.5). Catalysed by homogentisate 1,2-dioxygenase: hmgA (NOR97_02255).
Step 4: 4-Maleylacetoacetate <=> 4-Fumarylacetoacetate (R03181, EC 5.2.1.2). Catalysed by maleylacetoacetate isomerase: maiA (NOR97_02230).
Step 5: 4-Fumarylacetoacetate <=> Acetoacetate + Fumarate. Acetoacetate + Fumarate <=> 4-Fumarylacetoacetate + H2O (R01364, EC 3.7.1.2). Catalysed by fumarylacetoacetase: fahA (NOR97_02250).

Ubiquinone biosynthesis, prokaryotes, chorismate (+ polyprenyl-PP) => ubiquinol (module M00117, partly present):
Step 1: Chorismate <=> 4-Hydroxybenzoate. Reaction R01302.
Step 2: 4-Hydroxybenzoate + all-trans-Polyprenyl diphosphate <=> 4-Hydroxy-3-polyprenylbenzoate. all-trans-Polyprenyl diphosphate + 4-Hydroxybenzoate <=> 4-Hydroxy-3-polyprenylbenzoate + Diphosphate (R05000, EC 2.5.1.39). Catalysed by 4-hydroxybenzoate polyprenyltransferase: ubiA (NOR97_00490).
Step 3: 4-Hydroxy-3-polyprenylbenzoate <=> 2-Polyprenylphenol. Reaction R04985.
Step 4: 2-Polyprenylphenol <=> 2-Polyprenyl-6-hydroxyphenol. Reaction R08768.
Step 5: 2-Polyprenyl-6-hydroxyphenol <=> 2-Polyprenyl-6-methoxyphenol. 2-Polyprenyl-6-hydroxyphenol + S-Adenosyl-L-methionine <=> 2-Polyprenyl-6-methoxyphenol + S-Adenosyl-L-homocysteine (R08769, EC 2.1.1.222). Catalysed by 2-polyprenyl-6-hydroxyphenyl methylase / 3-demethylubiquinone-9 3-methyltransferase: ubiG (NOR97_16305).
Step 6: 2-Polyprenyl-6-methoxyphenol <=> 2-Methoxy-6-all-trans-polyprenyl-1,4-benzoquinol. 2-Polyprenyl-6-methoxyphenol + Oxygen <=> 2-Methoxy-6-all-trans-polyprenyl-1,4-benzoquinol + H2O (R12658, EC 1.14.13.-). Catalysed by 2-octaprenyl-6-methoxyphenol hydroxylase: NOR97_05660.
Step 7: 2-Methoxy-6-all-trans-polyprenyl-1,4-benzoquinol <=> 5-Methoxy-2-methyl-3-(all-trans-polyprenyl)benzene-1,4-diol. S-Adenosyl-L-methionine + 2-Methoxy-6-all-trans-polyprenyl-1,4-benzoquinol <=> S-Adenosyl-L-homocysteine + 5-Methoxy-2-methyl-3-(all-trans-polyprenyl)benzene-1,4-diol (R09737, EC 2.1.1.201). Catalysed by demethylmenaquinone methyltransferase / 2-methoxy-6-polyprenyl-1,4-benzoquinol methylase: ubiE (NOR97_16380).
Step 8: 5-Methoxy-2-methyl-3-(all-trans-polyprenyl)benzene-1,4-diol <=> 3-Demethylubiquinol. Reaction R12067.
Step 9: 3-Demethylubiquinol <=> Ubiquinol. S-Adenosyl-L-methionine + 3-Demethylubiquinol <=> S-Adenosyl-L-homocysteine + Ubiquinol (R12657, EC 2.1.1.64). Catalysed by 2-polyprenyl-6-hydroxyphenyl methylase / 3-demethylubiquinone-9 3-methyltransferase: ubiG.

Methionine biosynthesis, aspartate => homoserine => methionine (module M00017, partly present):
Step 1: L-Aspartate <=> 4-Phospho-L-aspartate. Reaction R00480 (NOR97_03690), as in step 1 of module M00016.
Step 2: 4-Phospho-L-aspartate <=> L-Aspartate 4-semialdehyde. Reaction R02291 (NOR97_15795), as in step 2 of module M00016.
Step 3: L-Aspartate 4-semialdehyde <=> L-Homoserine. L-Homoserine + NAD+ <=> L-Aspartate 4-semialdehyde + NADH + H+ (R01773, EC 1.1.1.3). Catalysed by homoserine dehydrogenase: NOR97_05175. Alternatively: L-Homoserine + NADP+ <=> L-Aspartate 4-semialdehyde + NADPH + H+ (R01775, EC 1.1.1.3). Catalysed by homoserine dehydrogenase: NOR97_05175.
Step 4: L-Homoserine <=> O-Succinyl-L-homoserine. Succinyl-CoA + L-Homoserine <=> CoA + O-Succinyl-L-homoserine (R01777, EC 2.3.1.46). Catalysed by homoserine O-succinyltransferase/O-acetyltransferase: metA (NOR97_06590).
Step 5: O-Succinyl-L-homoserine <=> L-Cystathionine. Reaction R03260.
Step 6: From the product of step 3: L-Homoserine <=> O-Phospho-L-homoserine. Reaction R01771.
Step 7: O-Phospho-L-homoserine <=> L-Cystathionine. Reaction R13363.
Step 8: L-Cystathionine <=> L-Homocysteine. Reaction R01286.
Step 9: L-Homocysteine <=> L-Methionine. Reaction R00946 or R04405.

Betaine degradation, bacteria, betaine => pyruvate (module M00975, partly present):
Step 1: Betaine <=> N,N-Dimethylglycine. Reaction R13016.
Step 2: N,N-Dimethylglycine <=> Sarcosine. N,N-Dimethylglycine + Tetrahydrofolate + Electron-transferring flavoprotein <=> Sarcosine + 5,10-Methylenetetrahydrofolate + Reduced electron-transferring flavoprotein (R01565, EC 1.5.8.4). Catalysed by dimethylglycine dehydrogenase: NOR97_00375, NOR97_02940, NOR97_05020, NOR97_05805, NOR97_06355, NOR97_10080, NOR97_11475, NOR97_13420, NOR97_17330.
Step 3: Sarcosine <=> Glycine. Sarcosine + H2O + Oxygen <=> Glycine + Formaldehyde + Hydrogen peroxide (R00610, EC 1.5.3.1). Catalysed by sarcosine oxidase, subunit alpha: NOR97_09845; sarcosine oxidase, subunit beta: NOR97_09855; sarcosine oxidase, subunit delta: NOR97_09850; sarcosine oxidase, subunit gamma: NOR97_09840. Alternatively: Sarcosine + Tetrahydrofolate + Oxygen <=> Glycine + 5,10-Methylenetetrahydrofolate + Hydrogen peroxide (R12967, EC 1.5.3.24). Catalysed by sarcosine oxidase, subunit alpha: NOR97_09845; sarcosine oxidase, subunit beta: NOR97_09855; sarcosine oxidase, subunit delta: NOR97_09850; sarcosine oxidase, subunit gamma: NOR97_09840.
Step 4: Glycine <=> L-Serine. Reaction R00945 (NOR97_04185, NOR97_16630, NOR97_17620, NOR97_17670), as in step 1 of module M00140.
Step 5: L-Serine <=> Pyruvate. L-Serine <=> Pyruvate + Ammonia (R00220, EC 4.3.1.17, 4.3.1.19). Catalysed by L-serine dehydratase: NOR97_05435; threonine dehydratase: NOR97_03005, NOR97_13825, ilvA (NOR97_15495), NOR97_19995.

Pyridoxal phosphate biosynthesis, erythrose-4P => pyridoxal-P (module M00124, partly present):
Step 1: D-Erythrose 4-phosphate <=> 4-Phospho-D-erythronate. Reaction R01825.
Step 2: 4-Phospho-D-erythronate <=> 2-Oxo-3-hydroxy-4-phosphobutanoate. Reaction R04210.
Step 3: 2-Oxo-3-hydroxy-4-phosphobutanoate <=> O-Phospho-4-hydroxy-L-threonine. O-Phospho-4-hydroxy-L-threonine + 2-Oxoglutarate <=> 2-Oxo-3-hydroxy-4-phosphobutanoate + L-Glutamate (R05085, EC 2.6.1.52). Catalysed by phosphoserine aminotransferase: NOR97_13920.
Step 4: O-Phospho-4-hydroxy-L-threonine <=> 2-Amino-3-oxo-4-phosphonooxybutyrate. O-Phospho-4-hydroxy-L-threonine + NAD+ <=> 2-Amino-3-oxo-4-phosphonooxybutyrate + NADH + H+ (R05681, EC 1.1.1.262). Catalysed by 4-hydroxythreonine-4-phosphate dehydrogenase: pdxA (NOR97_08810).
Step 5: 2-Amino-3-oxo-4-phosphonooxybutyrate <=> 3-Amino-2-oxopropyl phosphate. 2-Amino-3-oxo-4-phosphonooxybutyrate <=> 3-Amino-2-oxopropyl phosphate + CO2 (R07406, EC 1.1.1.262). Catalysed by 4-hydroxythreonine-4-phosphate dehydrogenase: pdxA.
Step 6: 3-Amino-2-oxopropyl phosphate <=> Pyridoxine phosphate. Reaction R05838.
Step 7: Pyridoxine phosphate <=> Pyridoxal phosphate. Pyridoxine phosphate + Oxygen <=> Hydrogen peroxide + Pyridoxal phosphate (R00278, EC 1.4.3.5). Catalysed by pyridoxamine 5'-phosphate oxidase: pdxH (NOR97_08150).

Ornithine-ammonia cycle (module M00978, partly present):
Step 1: Ammonia <=> L-Glutamine. ATP + L-Glutamate + Ammonia <=> ADP + Orthophosphate + L-Glutamine (R00253, EC 6.3.1.2). Catalysed by glutamine synthetase: glnA (NOR97_09605), NOR97_09910, NOR97_09920, NOR97_11435.
Step 2: L-Glutamine <=> Carbamoyl phosphate. Reaction R00575 (carB, carA), as in step 1 of module M00051.
Step 3: Carbamoyl phosphate <=> L-Citrulline. Carbamoyl phosphate + L-Ornithine <=> Orthophosphate + L-Citrulline (R01398, EC 2.1.3.3). Catalysed by ornithine carbamoyltransferase: argF (NOR97_03790).
Step 4: L-Citrulline <=> N-(L-Arginino)succinate. Reaction R01954.
Step 5: N-(L-Arginino)succinate <=> L-Arginine. N-(L-Arginino)succinate <=> Fumarate + L-Arginine (R01086, EC 4.3.2.1). Catalysed by argininosuccinate lyase: argH (NOR97_00880).
Step 6: L-Arginine <=> CO2 + Ammonia. Reaction R13308.

Pyrimidine ribonucleotide biosynthesis, UMP => UDP/UTP,CDP/CTP (module M00052, partly present):
Step 1: UMP <=> UDP. ATP + UMP <=> ADP + UDP (R00158, EC 2.7.4.22). Catalysed by uridylate kinase: pyrH (NOR97_06445).
Step 2: UDP <=> UTP. ATP + UDP <=> ADP + UTP (R00156, EC 2.7.4.6). Catalysed by nucleoside-diphosphate kinase: ndk.
Step 3: UTP <=> CTP. Reaction R00571 or R00573.
Step 4: CTP <=> CDP. ATP + CDP <=> ADP + CTP (R00570, EC 2.7.4.6). Catalysed by nucleoside-diphosphate kinase: ndk.

Isoleucine biosynthesis, pyruvate => 2-oxobutanoate (module M00535, partly present):
Step 1: Pyruvate <=> (R)-2-Methylmalate. Reaction R07399.
Step 2: (R)-2-Methylmalate <=> 2-Methylmaleate. (R)-2-Methylmalate <=> 2-Methylmaleate + H2O (R03896, EC 4.2.1.35). Catalysed by 3-isopropylmalate/(R)-2-methylmalate dehydratase large subunit: leuC; 3-isopropylmalate/(R)-2-methylmalate dehydratase small subunit: leuD.
Step 3: 2-Methylmaleate <=> D-erythro-3-Methylmalate. 2-Methylmaleate + H2O <=> D-erythro-3-Methylmalate (R03898, EC 4.2.1.35). Catalysed by 3-isopropylmalate/(R)-2-methylmalate dehydratase large subunit: leuC; 3-isopropylmalate/(R)-2-methylmalate dehydratase small subunit: leuD.
